Reactions with no subsystem in Escherichia coli str. K-12 substr. MG1655 (part 35 of 91)
Subsystem of iML1515_RBA (SchubertP/DeleteriousGenes), a genome-scale metabolic model of Escherichia coli str. K-12 substr. MG1655. It holds 5462 reactions and 1613 genes.

- 4 macromolecule b1617 (P05804) [cytosol] + 187.292 fwd efficiency METGLCUR_enzyme [cytosol] => 2.412 compartment density for c [cytosol] + 2.412 compartment density for cell [cell]. METGLCUR_enzyme concentration (µmol), encoded by uidA.
- 0.001 N-Formylmethionyl-tRNA + 0.511 GTP + 0.768 H2O + 0.034 L-Alanyl-tRNA(Ala) + 0.004 L-Cysteinyl-tRNA(Cys) + 0.013 L-Aspartyl-tRNA(Asp) + 0.012 L-Glutamyl-tRNA(Glu) + 0.011 L-Phenylalanyl-tRNA(Phe) + 0.024 Glycyl-tRNA(Gly) + 0.004 L-Histidyl-tRNA(His) + 0.021 L-Isoleucyl-tRNA(Ile) + 0.011 L-Lysine-tRNA (Lys) + 0.021 L-Leucyl-tRNA(Leu) + 0.008 L-Methionyl-tRNA (Met) + 0.016 L-Asparaginyl-tRNA(Asn) + 0.009 L-Prolyl-tRNA(Pro) + 0.011 L-Glutaminyl-tRNA(Gln) + 0.008 L-Arginyl-tRNA(Arg) + 0.018 L-Seryl-tRNA(Ser) + 0.011 L-Threonyl-tRNA(Thr) + 0.016 L-Valyl-tRNA(Val) + 0.001 L-Tryptophanyl-tRNA(Trp) + 0.002 L-Tyrosyl-tRNA(Tyr) + 0.255 ATP => 0.009 TRNA(Met) + 0.001 L-Methionine + 0.001 Formate + 0.511 GDP + 0.766 Phosphate + 1.022 H+ + 0.034 TRNA(Ala) + 0.004 TRNA(Cys) + 0.013 TRNA(Asp) + 0.012 TRNA (Glu) + 0.011 TRNA(Phe) + 0.024 TRNA(Gly) + 0.004 TRNA(His) + 0.021 TRNA(Ile) + 0.011 TRNA(Lys) + 0.021 TRNA(Leu) + 0.016 TRNA Asn C10H17O10PR2 + 0.009 TRNA(Pro) + 0.011 TRNA(Gln) + 0.008 TRNA(Arg) + 0.018 TRNA(Ser) + 0.011 TRNA(Thr) + 0.016 TRNA(Val) + 0.001 TRNA(Trp) + 0.002 TRNA(Tyr) + 0.255 capacity pm_translation + 0.255 ADP + 0.0255 capacity pm_folding + macromolecule b1619 (P0AET8) in the cytosol. production reaction for b1619 (µmol), no gene assigned.
- 4 macromolecule b1619 (P0AET8) [cytosol] + 612.818 fwd efficiency CHOLID_enzyme [cytosol] => 1.02 compartment density for c [cytosol] + 1.02 compartment density for cell [cell]. CHOLID_enzyme concentration (µmol), encoded by hdhA.
- 0.001 N-Formylmethionyl-tRNA [cytosol] + 1.061 GTP [cytosol] + 1.593 H2O [cytosol] + 0.048 L-Alanyl-tRNA(Ala) [cytosol] + 0.007 L-Cysteinyl-tRNA(Cys) [cytosol] + 0.014 L-Aspartyl-tRNA(Asp) [cytosol] + 0.013 L-Glutamyl-tRNA(Glu) [cytosol] + 0.035 L-Phenylalanyl-tRNA(Phe) [cytosol] + 0.056 Glycyl-tRNA(Gly) [cytosol] + 0.013 L-Histidyl-tRNA(His) [cytosol] + 0.045 L-Isoleucyl-tRNA(Ile) [cytosol] + 0.017 L-Lysine-tRNA (Lys) [cytosol] + 0.064 L-Leucyl-tRNA(Leu) [cytosol] + 0.018 L-Methionyl-tRNA (Met) [cytosol] + 0.02 L-Asparaginyl-tRNA(Asn) [cytosol] + 0.024 L-Prolyl-tRNA(Pro) [cytosol] + 0.017 L-Glutaminyl-tRNA(Gln) [cytosol] + 0.015 L-Arginyl-tRNA(Arg) [cytosol] + 0.03 L-Seryl-tRNA(Ser) [cytosol] + 0.03 L-Threonyl-tRNA(Thr) [cytosol] + 0.05 L-Valyl-tRNA(Val) [cytosol] + 0.007 L-Tryptophanyl-tRNA(Trp) [cytosol] + 0.007 L-Tyrosyl-tRNA(Tyr) [cytosol] + 0.53 ATP [cytosol] => 0.019 TRNA(Met) [cytosol] + 0.001 L-Methionine [cytosol] + 0.001 Formate [cytosol] + 1.061 GDP [cytosol] + 1.591 Phosphate [cytosol] + 2.122 H+ [cytosol] + 0.048 TRNA(Ala) [cytosol] + 0.007 TRNA(Cys) [cytosol] + 0.014 TRNA(Asp) [cytosol] + 0.013 TRNA (Glu) [cytosol] + 0.035 TRNA(Phe) [cytosol] + 0.056 TRNA(Gly) [cytosol] + 0.013 TRNA(His) [cytosol] + 0.045 TRNA(Ile) [cytosol] + 0.017 TRNA(Lys) [cytosol] + 0.064 TRNA(Leu) [cytosol] + 0.02 TRNA Asn C10H17O10PR2 [cytosol] + 0.024 TRNA(Pro) [cytosol] + 0.017 TRNA(Gln) [cytosol] + 0.015 TRNA(Arg) [cytosol] + 0.03 TRNA(Ser) [cytosol] + 0.03 TRNA(Thr) [cytosol] + 0.05 TRNA(Val) [cytosol] + 0.007 TRNA(Trp) [cytosol] + 0.007 TRNA(Tyr) [cytosol] + 0.53 capacity pm_translation [cytosol] + 0.53 ADP [cytosol] + 0.053 capacity pm_folding [cytosol] + macromolecule b1621 (P19642) [inner membrane]. production reaction for b1621 (µmol), no gene assigned.
- macromolecule b1621 (P19642) [inner membrane] + 9 macromolecule b2415 (P0AA04) [cytosol] + 4 macromolecule b2416 (P08839) [cytosol] + 12 macromolecule b2417 (P69783) [inner membrane] + 158.4 fwd efficiency MALTptspp_enzyme [cytosol] => 2.558 compartment density for im [inner membrane] + 5.623 compartment density for cell [cell] + 3.065 compartment density for c [cytosol]. MALTptspp_enzyme concentration (µmol), encoded by malX and ptsH and ptsI and crr.
- macromolecule b1621 (P19642) [inner membrane] + 9 macromolecule b2415 (P0AA04) [cytosol] + 4 macromolecule b2416 (P08839) [cytosol] + 12 macromolecule b2417 (P69783) [inner membrane] + 586.374 fwd efficiency GLCptspp_iso2_enzyme [cytosol] => 2.558 compartment density for im [inner membrane] + 5.623 compartment density for cell [cell] + 3.065 compartment density for c [cytosol]. GLCptspp_iso2_enzyme concentration (µmol), encoded by malX and ptsH and ptsI and crr.
- 0.001 N-Formylmethionyl-tRNA + 0.781 GTP + 1.173 H2O + 0.04 L-Alanyl-tRNA(Ala) + 0.008 L-Cysteinyl-tRNA(Cys) + 0.025 L-Aspartyl-tRNA(Asp) + 0.021 L-Glutamyl-tRNA(Glu) + 0.013 L-Phenylalanyl-tRNA(Phe) + 0.027 Glycyl-tRNA(Gly) + 0.009 L-Histidyl-tRNA(His) + 0.026 L-Isoleucyl-tRNA(Ile) + 0.016 L-Lysine-tRNA (Lys) + 0.035 L-Leucyl-tRNA(Leu) + 0.012 L-Methionyl-tRNA (Met) + 0.014 L-Asparaginyl-tRNA(Asn) + 0.018 L-Prolyl-tRNA(Pro) + 0.015 L-Glutaminyl-tRNA(Gln) + 0.018 L-Arginyl-tRNA(Arg) + 0.023 L-Seryl-tRNA(Ser) + 0.019 L-Threonyl-tRNA(Thr) + 0.023 L-Valyl-tRNA(Val) + 0.013 L-Tryptophanyl-tRNA(Trp) + 0.015 L-Tyrosyl-tRNA(Tyr) + 0.001 Pyridoxal 5'-phosphate + 0.39 ATP => 0.013 TRNA(Met) + 0.001 L-Methionine + 0.001 Formate + 0.781 GDP + 1.171 Phosphate + 1.562 H+ + 0.04 TRNA(Ala) + 0.008 TRNA(Cys) + 0.025 TRNA(Asp) + 0.021 TRNA (Glu) + 0.013 TRNA(Phe) + 0.027 TRNA(Gly) + 0.009 TRNA(His) + 0.026 TRNA(Ile) + 0.016 TRNA(Lys) + 0.035 TRNA(Leu) + 0.014 TRNA Asn C10H17O10PR2 + 0.018 TRNA(Pro) + 0.015 TRNA(Gln) + 0.018 TRNA(Arg) + 0.023 TRNA(Ser) + 0.019 TRNA(Thr) + 0.023 TRNA(Val) + 0.013 TRNA(Trp) + 0.015 TRNA(Tyr) + 0.39 capacity pm_translation + 0.39 ADP + 0.039 capacity pm_folding + macromolecule b1622 (P23256) in the cytosol. production reaction for b1622 (µmol), no gene assigned.
- 2 macromolecule b1622 (P23256) [cytosol] + 19.2738 fwd efficiency CYSTL_iso1_enzyme [cytosol] => 0.78 compartment density for c [cytosol] + 0.78 compartment density for cell [cell]. CYSTL_iso1_enzyme concentration (µmol), encoded by malY.
- 0.001 N-Formylmethionyl-tRNA + 0.667 GTP + 1.002 H2O + 0.042 L-Alanyl-tRNA(Ala) + 0.004 L-Cysteinyl-tRNA(Cys) + 0.017 L-Aspartyl-tRNA(Asp) + 0.027 L-Glutamyl-tRNA(Glu) + 0.012 L-Phenylalanyl-tRNA(Phe) + 0.026 Glycyl-tRNA(Gly) + 0.014 L-Histidyl-tRNA(His) + 0.026 L-Isoleucyl-tRNA(Ile) + 0.008 L-Lysine-tRNA (Lys) + 0.035 L-Leucyl-tRNA(Leu) + 0.006 L-Methionyl-tRNA (Met) + 0.008 L-Asparaginyl-tRNA(Asn) + 0.012 L-Prolyl-tRNA(Pro) + 0.017 L-Glutaminyl-tRNA(Gln) + 0.021 L-Arginyl-tRNA(Arg) + 0.015 L-Seryl-tRNA(Ser) + 0.016 L-Threonyl-tRNA(Thr) + 0.02 L-Valyl-tRNA(Val) + 0.003 L-Tryptophanyl-tRNA(Trp) + 0.004 L-Tyrosyl-tRNA(Tyr) + 0.001 Zinc + 0.333 ATP => 0.007 TRNA(Met) + 0.001 L-Methionine + 0.001 Formate + 0.667 GDP + Phosphate + 1.334 H+ + 0.042 TRNA(Ala) + 0.004 TRNA(Cys) + 0.017 TRNA(Asp) + 0.027 TRNA (Glu) + 0.012 TRNA(Phe) + 0.026 TRNA(Gly) + 0.014 TRNA(His) + 0.026 TRNA(Ile) + 0.008 TRNA(Lys) + 0.035 TRNA(Leu) + 0.008 TRNA Asn C10H17O10PR2 + 0.012 TRNA(Pro) + 0.017 TRNA(Gln) + 0.021 TRNA(Arg) + 0.015 TRNA(Ser) + 0.016 TRNA(Thr) + 0.02 TRNA(Val) + 0.003 TRNA(Trp) + 0.004 TRNA(Tyr) + 0.333 capacity pm_translation + 0.333 ADP + 0.0333 capacity pm_folding + macromolecule b1623 (P22333) in the cytosol. production reaction for b1623 (µmol), no gene assigned.
- macromolecule b1623 (P22333) [cytosol] + 4.48272 fwd efficiency DADA_enzyme [cytosol] => 0.333 compartment density for c [cytosol] + 0.333 compartment density for cell [cell]. DADA_enzyme concentration (µmol), encoded by add.
- macromolecule b1623 (P22333) [cytosol] + 8.99712 fwd efficiency ADA_enzyme [cytosol] => 0.333 compartment density for c [cytosol] + 0.333 compartment density for cell [cell]. ADA_enzyme concentration (µmol), encoded by add.
- 0.001 N-Formylmethionyl-tRNA [cytosol] + 1.001 GTP [cytosol] + 1.503 H2O [cytosol] + 0.063 L-Alanyl-tRNA(Ala) [cytosol] + 0.003 L-Cysteinyl-tRNA(Cys) [cytosol] + 0.013 L-Aspartyl-tRNA(Asp) [cytosol] + 0.014 L-Glutamyl-tRNA(Glu) [cytosol] + 0.029 L-Phenylalanyl-tRNA(Phe) [cytosol] + 0.045 Glycyl-tRNA(Gly) [cytosol] + 0.004 L-Histidyl-tRNA(His) [cytosol] + 0.041 L-Isoleucyl-tRNA(Ile) [cytosol] + 0.02 L-Lysine-tRNA (Lys) [cytosol] + 0.057 L-Leucyl-tRNA(Leu) [cytosol] + 0.027 L-Methionyl-tRNA (Met) [cytosol] + 0.016 L-Asparaginyl-tRNA(Asn) [cytosol] + 0.018 L-Prolyl-tRNA(Pro) [cytosol] + 0.015 L-Glutaminyl-tRNA(Gln) [cytosol] + 0.012 L-Arginyl-tRNA(Arg) [cytosol] + 0.032 L-Seryl-tRNA(Ser) [cytosol] + 0.019 L-Threonyl-tRNA(Thr) [cytosol] + 0.043 L-Valyl-tRNA(Val) [cytosol] + 0.01 L-Tryptophanyl-tRNA(Trp) [cytosol] + 0.019 L-Tyrosyl-tRNA(Tyr) [cytosol] + 0.5 ATP [cytosol] => 0.028 TRNA(Met) [cytosol] + 0.001 L-Methionine [cytosol] + 0.001 Formate [cytosol] + 1.001 GDP [cytosol] + 1.501 Phosphate [cytosol] + 2.002 H+ [cytosol] + 0.063 TRNA(Ala) [cytosol] + 0.003 TRNA(Cys) [cytosol] + 0.013 TRNA(Asp) [cytosol] + 0.014 TRNA (Glu) [cytosol] + 0.029 TRNA(Phe) [cytosol] + 0.045 TRNA(Gly) [cytosol] + 0.004 TRNA(His) [cytosol] + 0.041 TRNA(Ile) [cytosol] + 0.02 TRNA(Lys) [cytosol] + 0.057 TRNA(Leu) [cytosol] + 0.016 TRNA Asn C10H17O10PR2 [cytosol] + 0.018 TRNA(Pro) [cytosol] + 0.015 TRNA(Gln) [cytosol] + 0.012 TRNA(Arg) [cytosol] + 0.032 TRNA(Ser) [cytosol] + 0.019 TRNA(Thr) [cytosol] + 0.043 TRNA(Val) [cytosol] + 0.01 TRNA(Trp) [cytosol] + 0.019 TRNA(Tyr) [cytosol] + 0.5 capacity pm_translation [cytosol] + 0.5 ADP [cytosol] + 0.05 capacity pm_folding [cytosol] + macromolecule b1634 (P77304) [inner membrane]. production reaction for b1634 (µmol), no gene assigned.
- macromolecule b1634 (P77304) [inner membrane] + 15.84 fwd efficiency LALALGLUtpp_iso2_enzyme [cytosol] => 0.5 compartment density for im [inner membrane] + 0.5 compartment density for cell [cell]. LALALGLUtpp_iso2_enzyme concentration (µmol), encoded by dtpA.
- macromolecule b1634 (P77304) [inner membrane] + 15.84 fwd efficiency LALADGLUtpp_iso2_enzyme [cytosol] => 0.5 compartment density for im [inner membrane] + 0.5 compartment density for cell [cell]. LALADGLUtpp_iso2_enzyme concentration (µmol), encoded by dtpA.
- 0.001 N-Formylmethionyl-tRNA + 0.575 GTP + 0.864 H2O + 0.034 L-Alanyl-tRNA(Ala) + 0.005 L-Cysteinyl-tRNA(Cys) + 0.009 L-Aspartyl-tRNA(Asp) + 0.02 L-Glutamyl-tRNA(Glu) + 0.007 L-Phenylalanyl-tRNA(Phe) + 0.021 Glycyl-tRNA(Gly) + 0.014 L-Histidyl-tRNA(His) + 0.016 L-Isoleucyl-tRNA(Ile) + 0.011 L-Lysine-tRNA (Lys) + 0.028 L-Leucyl-tRNA(Leu) + 0.009 L-Methionyl-tRNA (Met) + 0.009 L-Asparaginyl-tRNA(Asn) + 0.014 L-Prolyl-tRNA(Pro) + 0.015 L-Glutaminyl-tRNA(Gln) + 0.011 L-Arginyl-tRNA(Arg) + 0.011 L-Seryl-tRNA(Ser) + 0.012 L-Threonyl-tRNA(Thr) + 0.03 L-Valyl-tRNA(Val) + 0.003 L-Tryptophanyl-tRNA(Trp) + 0.008 L-Tyrosyl-tRNA(Tyr) + 0.001 Magnesium + 0.287 ATP => 0.01 TRNA(Met) + 0.001 L-Methionine + 0.001 Formate + 0.575 GDP + 0.862 Phosphate + 1.15 H+ + 0.034 TRNA(Ala) + 0.005 TRNA(Cys) + 0.009 TRNA(Asp) + 0.02 TRNA (Glu) + 0.007 TRNA(Phe) + 0.021 TRNA(Gly) + 0.014 TRNA(His) + 0.016 TRNA(Ile) + 0.011 TRNA(Lys) + 0.028 TRNA(Leu) + 0.009 TRNA Asn C10H17O10PR2 + 0.014 TRNA(Pro) + 0.015 TRNA(Gln) + 0.011 TRNA(Arg) + 0.011 TRNA(Ser) + 0.012 TRNA(Thr) + 0.03 TRNA(Val) + 0.003 TRNA(Trp) + 0.008 TRNA(Tyr) + 0.287 capacity pm_translation + 0.287 ADP + 0.0287 capacity pm_folding + macromolecule b1636 (P77150) in the cytosol. production reaction for b1636 (µmol), no gene assigned.
- 2 macromolecule b1636 (P77150) [cytosol] + 15.5549 fwd efficiency PYDXK_iso1_enzyme [cytosol] => 0.574 compartment density for c [cytosol] + 0.574 compartment density for cell [cell]. PYDXK_iso1_enzyme concentration (µmol), encoded by pdxY.
- 0.001 N-Formylmethionyl-tRNA + 0.849 GTP + 1.275 H2O + 0.036 L-Alanyl-tRNA(Ala) + 0.007 L-Cysteinyl-tRNA(Cys) + 0.024 L-Aspartyl-tRNA(Asp) + 0.031 L-Glutamyl-tRNA(Glu) + 0.025 L-Phenylalanyl-tRNA(Phe) + 0.034 Glycyl-tRNA(Gly) + 0.006 L-Histidyl-tRNA(His) + 0.02 L-Isoleucyl-tRNA(Ile) + 0.028 L-Lysine-tRNA (Lys) + 0.044 L-Leucyl-tRNA(Leu) + 0.007 L-Methionyl-tRNA (Met) + 0.02 L-Asparaginyl-tRNA(Asn) + 0.013 L-Prolyl-tRNA(Pro) + 0.027 L-Glutaminyl-tRNA(Gln) + 0.02 L-Arginyl-tRNA(Arg) + 0.021 L-Seryl-tRNA(Ser) + 0.021 L-Threonyl-tRNA(Thr) + 0.023 L-Valyl-tRNA(Val) + 0.006 L-Tryptophanyl-tRNA(Trp) + 0.011 L-Tyrosyl-tRNA(Tyr) + 0.424 ATP => 0.008 TRNA(Met) + 0.001 L-Methionine + 0.001 Formate + 0.849 GDP + 1.273 Phosphate + 1.698 H+ + 0.036 TRNA(Ala) + 0.007 TRNA(Cys) + 0.024 TRNA(Asp) + 0.031 TRNA (Glu) + 0.025 TRNA(Phe) + 0.034 TRNA(Gly) + 0.006 TRNA(His) + 0.02 TRNA(Ile) + 0.028 TRNA(Lys) + 0.044 TRNA(Leu) + 0.02 TRNA Asn C10H17O10PR2 + 0.013 TRNA(Pro) + 0.027 TRNA(Gln) + 0.02 TRNA(Arg) + 0.021 TRNA(Ser) + 0.021 TRNA(Thr) + 0.023 TRNA(Val) + 0.006 TRNA(Trp) + 0.011 TRNA(Tyr) + 0.424 capacity pm_translation + 0.424 ADP + 0.0424 capacity pm_folding + macromolecule b1637 (P0AGJ9) in the cytosol. production reaction for b1637 (µmol), no gene assigned.
- 0.001 N-Formylmethionyl-tRNA + 0.437 GTP + 0.657 H2O + 0.013 L-Alanyl-tRNA(Ala) + 0.001 L-Cysteinyl-tRNA(Cys) + 0.011 L-Aspartyl-tRNA(Asp) + 0.017 L-Glutamyl-tRNA(Glu) + 0.01 L-Phenylalanyl-tRNA(Phe) + 0.013 Glycyl-tRNA(Gly) + 0.008 L-Histidyl-tRNA(His) + 0.009 L-Isoleucyl-tRNA(Ile) + 0.012 L-Lysine-tRNA (Lys) + 0.024 L-Leucyl-tRNA(Leu) + 0.005 L-Methionyl-tRNA (Met) + 0.005 L-Asparaginyl-tRNA(Asn) + 0.01 L-Prolyl-tRNA(Pro) + 0.015 L-Glutaminyl-tRNA(Gln) + 0.02 L-Arginyl-tRNA(Arg) + 0.014 L-Seryl-tRNA(Ser) + 0.007 L-Threonyl-tRNA(Thr) + 0.012 L-Valyl-tRNA(Val) + 0.006 L-Tryptophanyl-tRNA(Trp) + 0.006 L-Tyrosyl-tRNA(Tyr) + 0.001 FMN + 0.218 ATP => 0.006 TRNA(Met) + 0.001 L-Methionine + 0.001 Formate + 0.437 GDP + 0.655 Phosphate + 0.874 H+ + 0.013 TRNA(Ala) + 0.001 TRNA(Cys) + 0.011 TRNA(Asp) + 0.017 TRNA (Glu) + 0.01 TRNA(Phe) + 0.013 TRNA(Gly) + 0.008 TRNA(His) + 0.009 TRNA(Ile) + 0.012 TRNA(Lys) + 0.024 TRNA(Leu) + 0.005 TRNA Asn C10H17O10PR2 + 0.01 TRNA(Pro) + 0.015 TRNA(Gln) + 0.02 TRNA(Arg) + 0.014 TRNA(Ser) + 0.007 TRNA(Thr) + 0.012 TRNA(Val) + 0.006 TRNA(Trp) + 0.006 TRNA(Tyr) + 0.218 capacity pm_translation + 0.218 ADP + 0.0218 capacity pm_folding + macromolecule b1638 (P0AFI7) in the cytosol. production reaction for b1638 (µmol), no gene assigned.
- 2 macromolecule b1638 (P0AFI7) [cytosol] + 35.7667 fwd efficiency PDX5POi_enzyme [cytosol] => 0.436 compartment density for c [cytosol] + 0.436 compartment density for cell [cell]. PDX5POi_enzyme concentration (µmol), encoded by pdxH.
- 2 macromolecule b1638 (P0AFI7) [cytosol] + 26.8646 fwd efficiency PYAM5PO_enzyme [cytosol] => 0.436 compartment density for c [cytosol] + 0.436 compartment density for cell [cell]. PYAM5PO_enzyme concentration (µmol), encoded by pdxH.
- 0.001 N-Formylmethionyl-tRNA + 0.739 GTP + 1.11 H2O + 0.038 L-Alanyl-tRNA(Ala) + 0.004 L-Cysteinyl-tRNA(Cys) + 0.02 L-Aspartyl-tRNA(Asp) + 0.013 L-Glutamyl-tRNA(Glu) + 0.01 L-Phenylalanyl-tRNA(Phe) + 0.04 Glycyl-tRNA(Gly) + 0.009 L-Histidyl-tRNA(His) + 0.018 L-Isoleucyl-tRNA(Ile) + 0.007 L-Lysine-tRNA (Lys) + 0.046 L-Leucyl-tRNA(Leu) + 0.009 L-Methionyl-tRNA (Met) + 0.012 L-Asparaginyl-tRNA(Asn) + 0.023 L-Prolyl-tRNA(Pro) + 0.022 L-Glutaminyl-tRNA(Gln) + 0.019 L-Arginyl-tRNA(Arg) + 0.017 L-Seryl-tRNA(Ser) + 0.022 L-Threonyl-tRNA(Thr) + 0.027 L-Valyl-tRNA(Val) + 0.008 L-Tryptophanyl-tRNA(Trp) + 0.005 L-Tyrosyl-tRNA(Tyr) + 0.369 ATP => 0.01 TRNA(Met) + 0.001 L-Methionine + 0.001 Formate + 0.739 GDP + 1.108 Phosphate + 1.478 H+ + 0.038 TRNA(Ala) + 0.004 TRNA(Cys) + 0.02 TRNA(Asp) + 0.013 TRNA (Glu) + 0.01 TRNA(Phe) + 0.04 TRNA(Gly) + 0.009 TRNA(His) + 0.018 TRNA(Ile) + 0.007 TRNA(Lys) + 0.046 TRNA(Leu) + 0.012 TRNA Asn C10H17O10PR2 + 0.023 TRNA(Pro) + 0.022 TRNA(Gln) + 0.019 TRNA(Arg) + 0.017 TRNA(Ser) + 0.022 TRNA(Thr) + 0.027 TRNA(Val) + 0.008 TRNA(Trp) + 0.005 TRNA(Tyr) + 0.369 capacity pm_translation + 0.369 ADP + 0.0369 capacity pm_folding + macromolecule b1640 (P77570) in the cytosol. production reaction for b1640 (µmol), no gene assigned.
- macromolecule b1640 (P77570) [cytosol] + 164.007 fwd efficiency ANHMK_enzyme [cytosol] => 0.369 compartment density for c [cytosol] + 0.369 compartment density for cell [cell]. ANHMK_enzyme concentration (µmol), encoded by anmK.
- 0.001 N-Formylmethionyl-tRNA [cytosol] + 0.347 GTP [cytosol] + 1.214 H2O [cytosol] + 0.02 L-Alanyl-tRNA(Ala) [cytosol] + 0.002 L-Cysteinyl-tRNA(Cys) [cytosol] + 0.011 L-Aspartyl-tRNA(Asp) [cytosol] + 0.01 L-Glutamyl-tRNA(Glu) [cytosol] + 0.003 L-Phenylalanyl-tRNA(Phe) [cytosol] + 0.024 Glycyl-tRNA(Gly) [cytosol] + 0.007 L-Histidyl-tRNA(His) [cytosol] + 0.007 L-Isoleucyl-tRNA(Ile) [cytosol] + 0.014 L-Lysine-tRNA (Lys) [cytosol] + 0.015 L-Leucyl-tRNA(Leu) [cytosol] + 0.004 L-Methionyl-tRNA (Met) [cytosol] + 0.005 L-Asparaginyl-tRNA(Asn) [cytosol] + 0.01 L-Prolyl-tRNA(Pro) [cytosol] + 0.006 L-Glutaminyl-tRNA(Gln) [cytosol] + 0.003 L-Arginyl-tRNA(Arg) [cytosol] + 0.011 L-Seryl-tRNA(Ser) [cytosol] + 0.008 L-Threonyl-tRNA(Thr) [cytosol] + 0.012 L-Valyl-tRNA(Val) [cytosol] + 0.001 L-Tyrosyl-tRNA(Tyr) [cytosol] + 0.001 Copper [cytosol] + 0.001 Zinc [cytosol] + 0.865 ATP [cytosol] => 0.005 TRNA(Met) [cytosol] + 0.001 L-Methionine [cytosol] + 0.001 Formate [cytosol] + 0.347 GDP [cytosol] + 1.212 Phosphate [cytosol] + 1.386 H+ [cytosol] + 0.02 TRNA(Ala) [cytosol] + 0.002 TRNA(Cys) [cytosol] + 0.011 TRNA(Asp) [cytosol] + 0.01 TRNA (Glu) [cytosol] + 0.003 TRNA(Phe) [cytosol] + 0.024 TRNA(Gly) [cytosol] + 0.007 TRNA(His) [cytosol] + 0.007 TRNA(Ile) [cytosol] + 0.014 TRNA(Lys) [cytosol] + 0.015 TRNA(Leu) [cytosol] + 0.005 TRNA Asn C10H17O10PR2 [cytosol] + 0.01 TRNA(Pro) [cytosol] + 0.006 TRNA(Gln) [cytosol] + 0.003 TRNA(Arg) [cytosol] + 0.011 TRNA(Ser) [cytosol] + 0.008 TRNA(Thr) [cytosol] + 0.012 TRNA(Val) [cytosol] + 0.001 TRNA(Tyr) [cytosol] + 0.173 capacity pm_translation [cytosol] + 0.865 ADP [cytosol] + 0.0173 capacity pm_folding [cytosol] + 0.173 capacity pm_secretion [cytosol] + macromolecule b1646 (P0AGD1) [periplasm]. production reaction for b1646 (µmol), no gene assigned.
- macromolecule b1646 (P0AGD1) [periplasm] + 60.9048 fwd efficiency SPODMpp_enzyme [cytosol] => 0.173 compartment density for p [periplasm] + 0.173 compartment density for cell [cell]. SPODMpp_enzyme concentration (µmol), encoded by sodC.
- 0.001 N-Formylmethionyl-tRNA + 0.271 GTP + 0.408 H2O + 0.01 L-Alanyl-tRNA(Ala) + 0.001 L-Cysteinyl-tRNA(Cys) + 0.007 L-Aspartyl-tRNA(Asp) + 0.014 L-Glutamyl-tRNA(Glu) + 0.003 L-Phenylalanyl-tRNA(Phe) + 0.016 Glycyl-tRNA(Gly) + 0.002 L-Histidyl-tRNA(His) + 0.007 L-Isoleucyl-tRNA(Ile) + 0.008 L-Lysine-tRNA (Lys) + 0.013 L-Leucyl-tRNA(Leu) + 0.003 L-Methionyl-tRNA (Met) + 0.006 L-Asparaginyl-tRNA(Asn) + 0.004 L-Prolyl-tRNA(Pro) + 0.002 L-Glutaminyl-tRNA(Gln) + 0.007 L-Arginyl-tRNA(Arg) + 0.004 L-Seryl-tRNA(Ser) + 0.009 L-Threonyl-tRNA(Thr) + 0.01 L-Valyl-tRNA(Val) + 0.001 L-Tryptophanyl-tRNA(Trp) + 0.008 L-Tyrosyl-tRNA(Tyr) + 0.001 Nickel + 0.135 ATP => 0.004 TRNA(Met) + 0.001 L-Methionine + 0.001 Formate + 0.271 GDP + 0.406 Phosphate + 0.542 H+ + 0.01 TRNA(Ala) + 0.001 TRNA(Cys) + 0.007 TRNA(Asp) + 0.014 TRNA (Glu) + 0.003 TRNA(Phe) + 0.016 TRNA(Gly) + 0.002 TRNA(His) + 0.007 TRNA(Ile) + 0.008 TRNA(Lys) + 0.013 TRNA(Leu) + 0.006 TRNA Asn C10H17O10PR2 + 0.004 TRNA(Pro) + 0.002 TRNA(Gln) + 0.007 TRNA(Arg) + 0.004 TRNA(Ser) + 0.009 TRNA(Thr) + 0.01 TRNA(Val) + 0.001 TRNA(Trp) + 0.008 TRNA(Tyr) + 0.135 capacity pm_translation + 0.135 ADP + 0.0135 capacity pm_folding + macromolecule b1651 (P0AC81) in the cytosol. production reaction for b1651 (µmol), no gene assigned.
- 2 macromolecule b1651 (P0AC81) [cytosol] + 316.578 fwd efficiency LGTHL_enzyme [cytosol] => 0.27 compartment density for c [cytosol] + 0.27 compartment density for cell [cell]. LGTHL_enzyme concentration (µmol), encoded by gloA.
- 0.001 N-Formylmethionyl-tRNA [cytosol] + 0.543 GTP [cytosol] + 1.9 H2O [cytosol] + 0.03 L-Alanyl-tRNA(Ala) [cytosol] + 0.004 L-Cysteinyl-tRNA(Cys) [cytosol] + 0.008 L-Aspartyl-tRNA(Asp) [cytosol] + 0.007 L-Glutamyl-tRNA(Glu) [cytosol] + 0.006 L-Phenylalanyl-tRNA(Phe) [cytosol] + 0.015 Glycyl-tRNA(Gly) [cytosol] + 0.008 L-Histidyl-tRNA(His) [cytosol] + 0.012 L-Isoleucyl-tRNA(Ile) [cytosol] + 0.037 L-Lysine-tRNA (Lys) [cytosol] + 0.014 L-Leucyl-tRNA(Leu) [cytosol] + 0.006 L-Methionyl-tRNA (Met) [cytosol] + 0.008 L-Asparaginyl-tRNA(Asn) [cytosol] + 0.008 L-Prolyl-tRNA(Pro) [cytosol] + 0.01 L-Glutaminyl-tRNA(Gln) [cytosol] + 0.018 L-Arginyl-tRNA(Arg) [cytosol] + 0.025 L-Seryl-tRNA(Ser) [cytosol] + 0.03 L-Threonyl-tRNA(Thr) [cytosol] + 0.014 L-Valyl-tRNA(Val) [cytosol] + 0.002 L-Tryptophanyl-tRNA(Trp) [cytosol] + 0.009 L-Tyrosyl-tRNA(Tyr) [cytosol] + 1.355 ATP [cytosol] => 0.007 TRNA(Met) [cytosol] + 0.001 L-Methionine [cytosol] + 0.001 Formate [cytosol] + 0.543 GDP [cytosol] + 1.898 Phosphate [cytosol] + 2.17 H+ [cytosol] + 0.03 TRNA(Ala) [cytosol] + 0.004 TRNA(Cys) [cytosol] + 0.008 TRNA(Asp) [cytosol] + 0.007 TRNA (Glu) [cytosol] + 0.006 TRNA(Phe) [cytosol] + 0.015 TRNA(Gly) [cytosol] + 0.008 TRNA(His) [cytosol] + 0.012 TRNA(Ile) [cytosol] + 0.037 TRNA(Lys) [cytosol] + 0.014 TRNA(Leu) [cytosol] + 0.008 TRNA Asn C10H17O10PR2 [cytosol] + 0.008 TRNA(Pro) [cytosol] + 0.01 TRNA(Gln) [cytosol] + 0.018 TRNA(Arg) [cytosol] + 0.025 TRNA(Ser) [cytosol] + 0.03 TRNA(Thr) [cytosol] + 0.014 TRNA(Val) [cytosol] + 0.002 TRNA(Trp) [cytosol] + 0.009 TRNA(Tyr) [cytosol] + 0.271 capacity pm_translation [cytosol] + 1.355 ADP [cytosol] + 0.0271 capacity pm_folding [cytosol] + 0.271 capacity pm_secretion [cytosol] + macromolecule b1655 (P76190) [periplasm]. production reaction for b1655 (µmol), no gene assigned.
- macromolecule b1655 (P76190) [periplasm] + 5.57568 fwd efficiency MDDEP4pp_iso2_enzyme [cytosol] => 0.271 compartment density for p [periplasm] + 0.271 compartment density for cell [cell]. MDDEP4pp_iso2_enzyme concentration (µmol), encoded by mepH.
- macromolecule b1655 (P76190) [periplasm] + 5.57568 fwd efficiency MDDEP3pp_iso2_enzyme [cytosol] => 0.271 compartment density for p [periplasm] + 0.271 compartment density for cell [cell]. MDDEP3pp_iso2_enzyme concentration (µmol), encoded by mepH.
- macromolecule b1655 (P76190) [periplasm] + 5.57568 fwd efficiency MDDEP1pp_iso2_enzyme [cytosol] => 0.271 compartment density for p [periplasm] + 0.271 compartment density for cell [cell]. MDDEP1pp_iso2_enzyme concentration (µmol), encoded by mepH.
- macromolecule b1655 (P76190) [periplasm] + 5.57568 fwd efficiency MDDEP2pp_iso2_enzyme [cytosol] => 0.271 compartment density for p [periplasm] + 0.271 compartment density for cell [cell]. MDDEP2pp_iso2_enzyme concentration (µmol), encoded by mepH.
- 0.001 N-Formylmethionyl-tRNA + 0.765 GTP + 1.149 H2O + 0.029 L-Alanyl-tRNA(Ala) + 0.008 L-Cysteinyl-tRNA(Cys) + 0.029 L-Aspartyl-tRNA(Asp) + 0.021 L-Glutamyl-tRNA(Glu) + 0.02 L-Phenylalanyl-tRNA(Phe) + 0.026 Glycyl-tRNA(Gly) + 0.008 L-Histidyl-tRNA(His) + 0.019 L-Isoleucyl-tRNA(Ile) + 0.019 L-Lysine-tRNA (Lys) + 0.035 L-Leucyl-tRNA(Leu) + 0.013 L-Methionyl-tRNA (Met) + 0.019 L-Asparaginyl-tRNA(Asn) + 0.013 L-Prolyl-tRNA(Pro) + 0.016 L-Glutaminyl-tRNA(Gln) + 0.024 L-Arginyl-tRNA(Arg) + 0.023 L-Seryl-tRNA(Ser) + 0.009 L-Threonyl-tRNA(Thr) + 0.024 L-Valyl-tRNA(Val) + 0.011 L-Tryptophanyl-tRNA(Trp) + 0.016 L-Tyrosyl-tRNA(Tyr) + 0.382 ATP => 0.014 TRNA(Met) + 0.001 L-Methionine + 0.001 Formate + 0.765 GDP + 1.147 Phosphate + 1.53 H+ + 0.029 TRNA(Ala) + 0.008 TRNA(Cys) + 0.029 TRNA(Asp) + 0.021 TRNA (Glu) + 0.02 TRNA(Phe) + 0.026 TRNA(Gly) + 0.008 TRNA(His) + 0.019 TRNA(Ile) + 0.019 TRNA(Lys) + 0.035 TRNA(Leu) + 0.019 TRNA Asn C10H17O10PR2 + 0.013 TRNA(Pro) + 0.016 TRNA(Gln) + 0.024 TRNA(Arg) + 0.023 TRNA(Ser) + 0.009 TRNA(Thr) + 0.024 TRNA(Val) + 0.011 TRNA(Trp) + 0.016 TRNA(Tyr) + 0.382 capacity pm_translation + 0.382 ADP + 0.0382 capacity pm_folding + macromolecule b1661 (P0A9H7) in the cytosol. production reaction for b1661 (µmol), no gene assigned.
- 2 macromolecule b1661 (P0A9H7) [cytosol] + 1.1088 fwd efficiency CFAS160E_enzyme [cytosol] => 0.764 compartment density for c [cytosol] + 0.764 compartment density for cell [cell]. CFAS160E_enzyme concentration (µmol), encoded by cfa.
- 2 macromolecule b1661 (P0A9H7) [cytosol] + 1.1088 fwd efficiency CFAS180E_enzyme [cytosol] => 0.764 compartment density for c [cytosol] + 0.764 compartment density for cell [cell]. CFAS180E_enzyme concentration (µmol), encoded by cfa.
- 2 macromolecule b1661 (P0A9H7) [cytosol] + 1.1088 fwd efficiency CFAS160G_enzyme [cytosol] => 0.764 compartment density for c [cytosol] + 0.764 compartment density for cell [cell]. CFAS160G_enzyme concentration (µmol), encoded by cfa.
- 2 macromolecule b1661 (P0A9H7) [cytosol] + 1.1088 fwd efficiency CFAS180G_enzyme [cytosol] => 0.764 compartment density for c [cytosol] + 0.764 compartment density for cell [cell]. CFAS180G_enzyme concentration (µmol), encoded by cfa.
- 0.001 N-Formylmethionyl-tRNA + 0.427 GTP + 0.642 H2O + 0.013 L-Alanyl-tRNA(Ala) + 0.003 L-Cysteinyl-tRNA(Cys) + 0.011 L-Aspartyl-tRNA(Asp) + 0.016 L-Glutamyl-tRNA(Glu) + 0.007 L-Phenylalanyl-tRNA(Phe) + 0.018 Glycyl-tRNA(Gly) + 0.007 L-Histidyl-tRNA(His) + 0.015 L-Isoleucyl-tRNA(Ile) + 0.012 L-Lysine-tRNA (Lys) + 0.019 L-Leucyl-tRNA(Leu) + 0.007 L-Methionyl-tRNA (Met) + 0.011 L-Asparaginyl-tRNA(Asn) + 0.006 L-Prolyl-tRNA(Pro) + 0.007 L-Glutaminyl-tRNA(Gln) + 0.009 L-Arginyl-tRNA(Arg) + 0.008 L-Seryl-tRNA(Ser) + 0.02 L-Threonyl-tRNA(Thr) + 0.02 L-Valyl-tRNA(Val) + 0.002 L-Tryptophanyl-tRNA(Trp) + 0.002 L-Tyrosyl-tRNA(Tyr) + 0.213 ATP => 0.008 TRNA(Met) + 0.001 L-Methionine + 0.001 Formate + 0.427 GDP + 0.64 Phosphate + 0.854 H+ + 0.013 TRNA(Ala) + 0.003 TRNA(Cys) + 0.011 TRNA(Asp) + 0.016 TRNA (Glu) + 0.007 TRNA(Phe) + 0.018 TRNA(Gly) + 0.007 TRNA(His) + 0.015 TRNA(Ile) + 0.012 TRNA(Lys) + 0.019 TRNA(Leu) + 0.011 TRNA Asn C10H17O10PR2 + 0.006 TRNA(Pro) + 0.007 TRNA(Gln) + 0.009 TRNA(Arg) + 0.008 TRNA(Ser) + 0.02 TRNA(Thr) + 0.02 TRNA(Val) + 0.002 TRNA(Trp) + 0.002 TRNA(Tyr) + 0.213 capacity pm_translation + 0.213 ADP + 0.0213 capacity pm_folding + macromolecule b1662 (P0AFU8) in the cytosol. production reaction for b1662 (µmol), no gene assigned.
- 3 macromolecule b1662 (P0AFU8) [cytosol] + 0.267806 fwd efficiency RBFSb_enzyme [cytosol] => 0.639 compartment density for c [cytosol] + 0.639 compartment density for cell [cell]. RBFSb_enzyme concentration (µmol), encoded by ribC.
- 0.001 N-Formylmethionyl-tRNA + 0.941 GTP + 1.413 H2O + 0.041 L-Alanyl-tRNA(Ala) + 0.006 L-Cysteinyl-tRNA(Cys) + 0.027 L-Aspartyl-tRNA(Asp) + 0.035 L-Glutamyl-tRNA(Glu) + 0.012 L-Phenylalanyl-tRNA(Phe) + 0.04 Glycyl-tRNA(Gly) + 0.008 L-Histidyl-tRNA(His) + 0.033 L-Isoleucyl-tRNA(Ile) + 0.034 L-Lysine-tRNA (Lys) + 0.04 L-Leucyl-tRNA(Leu) + 0.018 L-Methionyl-tRNA (Met) + 0.024 L-Asparaginyl-tRNA(Asn) + 0.012 L-Prolyl-tRNA(Pro) + 0.012 L-Glutaminyl-tRNA(Gln) + 0.021 L-Arginyl-tRNA(Arg) + 0.024 L-Seryl-tRNA(Ser) + 0.034 L-Threonyl-tRNA(Thr) + 0.044 L-Valyl-tRNA(Val) + 0.005 L-Tyrosyl-tRNA(Tyr) + 0.001 Magnesium + 0.001 Potassium + 0.47 ATP => 0.019 TRNA(Met) + 0.001 L-Methionine + 0.001 Formate + 0.941 GDP + 1.411 Phosphate + 1.882 H+ + 0.041 TRNA(Ala) + 0.006 TRNA(Cys) + 0.027 TRNA(Asp) + 0.035 TRNA (Glu) + 0.012 TRNA(Phe) + 0.04 TRNA(Gly) + 0.008 TRNA(His) + 0.033 TRNA(Ile) + 0.034 TRNA(Lys) + 0.04 TRNA(Leu) + 0.024 TRNA Asn C10H17O10PR2 + 0.012 TRNA(Pro) + 0.012 TRNA(Gln) + 0.021 TRNA(Arg) + 0.024 TRNA(Ser) + 0.034 TRNA(Thr) + 0.044 TRNA(Val) + 0.005 TRNA(Tyr) + 0.47 capacity pm_translation + 0.47 ADP + 0.047 capacity pm_folding + macromolecule b1676 (P0AD61) in the cytosol. production reaction for b1676 (µmol), no gene assigned.
- 4 macromolecule b1676 (P0AD61) [cytosol] + 630.247 fwd efficiency PYK_iso1_enzyme [cytosol] => 1.88 compartment density for c [cytosol] + 1.88 compartment density for cell [cell]. PYK_iso1_enzyme concentration (µmol), encoded by pykF.
- 0.001 N-Formylmethionyl-tRNA [cytosol] + 0.669 GTP [cytosol] + 2.341 H2O [cytosol] + 0.031 L-Alanyl-tRNA(Ala) [cytosol] + 0.001 L-Cysteinyl-tRNA(Cys) [cytosol] + 0.009 L-Aspartyl-tRNA(Asp) [cytosol] + 0.016 L-Glutamyl-tRNA(Glu) [cytosol] + 0.005 L-Phenylalanyl-tRNA(Phe) [cytosol] + 0.027 Glycyl-tRNA(Gly) [cytosol] + 0.003 L-Histidyl-tRNA(His) [cytosol] + 0.019 L-Isoleucyl-tRNA(Ile) [cytosol] + 0.012 L-Lysine-tRNA (Lys) [cytosol] + 0.03 L-Leucyl-tRNA(Leu) [cytosol] + 0.007 L-Methionyl-tRNA (Met) [cytosol] + 0.018 L-Asparaginyl-tRNA(Asn) [cytosol] + 0.033 L-Prolyl-tRNA(Pro) [cytosol] + 0.019 L-Glutaminyl-tRNA(Gln) [cytosol] + 0.02 L-Arginyl-tRNA(Arg) [cytosol] + 0.019 L-Seryl-tRNA(Ser) [cytosol] + 0.023 L-Threonyl-tRNA(Thr) [cytosol] + 0.027 L-Valyl-tRNA(Val) [cytosol] + 0.002 L-Tryptophanyl-tRNA(Trp) [cytosol] + 0.013 L-Tyrosyl-tRNA(Tyr) [cytosol] + 1.67 ATP [cytosol] => 0.008 TRNA(Met) [cytosol] + 0.001 L-Methionine [cytosol] + 0.001 Formate [cytosol] + 0.669 GDP [cytosol] + 2.339 Phosphate [cytosol] + 2.674 H+ [cytosol] + 0.031 TRNA(Ala) [cytosol] + 0.001 TRNA(Cys) [cytosol] + 0.009 TRNA(Asp) [cytosol] + 0.016 TRNA (Glu) [cytosol] + 0.005 TRNA(Phe) [cytosol] + 0.027 TRNA(Gly) [cytosol] + 0.003 TRNA(His) [cytosol] + 0.019 TRNA(Ile) [cytosol] + 0.012 TRNA(Lys) [cytosol] + 0.03 TRNA(Leu) [cytosol] + 0.018 TRNA Asn C10H17O10PR2 [cytosol] + 0.033 TRNA(Pro) [cytosol] + 0.019 TRNA(Gln) [cytosol] + 0.02 TRNA(Arg) [cytosol] + 0.019 TRNA(Ser) [cytosol] + 0.023 TRNA(Thr) [cytosol] + 0.027 TRNA(Val) [cytosol] + 0.002 TRNA(Trp) [cytosol] + 0.013 TRNA(Tyr) [cytosol] + 0.334 capacity pm_translation [cytosol] + 1.67 ADP [cytosol] + 0.0334 capacity pm_folding [cytosol] + 0.334 capacity pm_secretion [cytosol] + macromolecule b1678 (P76193) [periplasm]. production reaction for b1678 (µmol), no gene assigned.
- macromolecule b1678 (P76193) [periplasm] + 27.625 fwd efficiency MLDCP2Bpp_iso4_enzyme [cytosol] => 0.334 compartment density for p [periplasm] + 0.334 compartment density for cell [cell]. MLDCP2Bpp_iso4_enzyme concentration (µmol), encoded by ldtE.
- macromolecule b1678 (P76193) [periplasm] + 27.625 fwd efficiency MCTP1Bpp_iso2_enzyme [cytosol] => 0.334 compartment density for p [periplasm] + 0.334 compartment density for cell [cell]. MCTP1Bpp_iso2_enzyme concentration (µmol), encoded by ldtE.
- macromolecule b1678 (P76193) [periplasm] + 27.625 fwd efficiency MLDCP2App_iso4_enzyme [cytosol] => 0.334 compartment density for p [periplasm] + 0.334 compartment density for cell [cell]. MLDCP2App_iso4_enzyme concentration (µmol), encoded by ldtE.
- macromolecule b1678 (P76193) [periplasm] + 27.625 fwd efficiency MLDCP1Bpp_iso4_enzyme [cytosol] => 0.334 compartment density for p [periplasm] + 0.334 compartment density for cell [cell]. MLDCP1Bpp_iso4_enzyme concentration (µmol), encoded by ldtE.
- macromolecule b1678 (P76193) [periplasm] + 27.625 fwd efficiency MLDCP3App_iso4_enzyme [cytosol] => 0.334 compartment density for p [periplasm] + 0.334 compartment density for cell [cell]. MLDCP3App_iso4_enzyme concentration (µmol), encoded by ldtE.
- macromolecule b1678 (P76193) [periplasm] + 27.625 fwd efficiency MLDCP1App_iso4_enzyme [cytosol] => 0.334 compartment density for p [periplasm] + 0.334 compartment density for cell [cell]. MLDCP1App_iso4_enzyme concentration (µmol), encoded by ldtE.
- 0.001 N-Formylmethionyl-tRNA + 0.813 GTP + 1.221 H2O + 0.043 L-Alanyl-tRNA(Ala) + 0.004 L-Cysteinyl-tRNA(Cys) + 0.015 L-Aspartyl-tRNA(Asp) + 0.025 L-Glutamyl-tRNA(Glu) + 0.011 L-Phenylalanyl-tRNA(Phe) + 0.034 Glycyl-tRNA(Gly) + 0.018 L-Histidyl-tRNA(His) + 0.021 L-Isoleucyl-tRNA(Ile) + 0.01 L-Lysine-tRNA (Lys) + 0.045 L-Leucyl-tRNA(Leu) + 0.013 L-Methionyl-tRNA (Met) + 0.021 L-Asparaginyl-tRNA(Asn) + 0.018 L-Prolyl-tRNA(Pro) + 0.014 L-Glutaminyl-tRNA(Gln) + 0.019 L-Arginyl-tRNA(Arg) + 0.021 L-Seryl-tRNA(Ser) + 0.022 L-Threonyl-tRNA(Thr) + 0.032 L-Valyl-tRNA(Val) + 0.005 L-Tryptophanyl-tRNA(Trp) + 0.015 L-Tyrosyl-tRNA(Tyr) + 0.001 Pyridoxal 5'-phosphate + 0.406 ATP => 0.014 TRNA(Met) + 0.001 L-Methionine + 0.001 Formate + 0.813 GDP + 1.219 Phosphate + 1.626 H+ + 0.043 TRNA(Ala) + 0.004 TRNA(Cys) + 0.015 TRNA(Asp) + 0.025 TRNA (Glu) + 0.011 TRNA(Phe) + 0.034 TRNA(Gly) + 0.018 TRNA(His) + 0.021 TRNA(Ile) + 0.01 TRNA(Lys) + 0.045 TRNA(Leu) + 0.021 TRNA Asn C10H17O10PR2 + 0.018 TRNA(Pro) + 0.014 TRNA(Gln) + 0.019 TRNA(Arg) + 0.021 TRNA(Ser) + 0.022 TRNA(Thr) + 0.032 TRNA(Val) + 0.005 TRNA(Trp) + 0.015 TRNA(Tyr) + 0.406 capacity pm_translation + 0.406 ADP + 0.0406 capacity pm_folding + macromolecule b1680 (P77444) in the cytosol. production reaction for b1680 (µmol), no gene assigned.
- 2 macromolecule b1680 (P77444) [cytosol] + 38.4595 fwd efficiency CYSSADS_iso1_enzyme [cytosol] => 0.812 compartment density for c [cytosol] + 0.812 compartment density for cell [cell]. CYSSADS_iso1_enzyme concentration (µmol), encoded by sufS.
- 2 macromolecule b1680 (P77444) [cytosol] + 0.0256291 fwd efficiency S2FE2SR_enzyme [cytosol] => 0.812 compartment density for c [cytosol] + 0.812 compartment density for cell [cell]. S2FE2SR_enzyme concentration (µmol), encoded by sufS.
- 2 macromolecule b1680 (P77444) [cytosol] + 0.0256291 fwd efficiency S2FE2SS2_enzyme [cytosol] => 0.812 compartment density for c [cytosol] + 0.812 compartment density for cell [cell]. S2FE2SS2_enzyme concentration (µmol), encoded by sufS.
- 2 macromolecule b1680 (P77444) [cytosol] + 0.0256291 fwd efficiency S2FE2SS_enzyme [cytosol] => 0.812 compartment density for c [cytosol] + 0.812 compartment density for cell [cell]. S2FE2SS_enzyme concentration (µmol), encoded by sufS.
- 2 macromolecule b1680 (P77444) [cytosol] + 0.003168 fwd efficiency SCYSDS_enzyme [cytosol] => 0.812 compartment density for c [cytosol] + 0.812 compartment density for cell [cell]. SCYSDS_enzyme concentration (µmol), encoded by sufS.
- 0.001 N-Formylmethionyl-tRNA + 0.245 GTP + 0.369 H2O + 0.009 L-Alanyl-tRNA(Ala) + 0.003 L-Cysteinyl-tRNA(Cys) + 0.009 L-Aspartyl-tRNA(Asp) + 0.007 L-Glutamyl-tRNA(Glu) + 0.01 L-Phenylalanyl-tRNA(Phe) + 0.014 Glycyl-tRNA(Gly) + 0.004 L-Histidyl-tRNA(His) + 0.004 L-Isoleucyl-tRNA(Ile) + 0.006 L-Lysine-tRNA (Lys) + 0.01 L-Leucyl-tRNA(Leu) + 0.004 L-Methionyl-tRNA (Met) + 0.004 L-Asparaginyl-tRNA(Asn) + 0.007 L-Prolyl-tRNA(Pro) + 0.007 L-Glutaminyl-tRNA(Gln) + 0.003 L-Arginyl-tRNA(Arg) + 0.004 L-Seryl-tRNA(Ser) + 0.005 L-Threonyl-tRNA(Thr) + 0.01 L-Valyl-tRNA(Val) + 0.001 L-Tryptophanyl-tRNA(Trp) + 0.001 L-Tyrosyl-tRNA(Tyr) + 0.122 ATP => 0.005 TRNA(Met) + 0.001 L-Methionine + 0.001 Formate + 0.245 GDP + 0.367 Phosphate + 0.49 H+ + 0.009 TRNA(Ala) + 0.003 TRNA(Cys) + 0.009 TRNA(Asp) + 0.007 TRNA (Glu) + 0.01 TRNA(Phe) + 0.014 TRNA(Gly) + 0.004 TRNA(His) + 0.004 TRNA(Ile) + 0.006 TRNA(Lys) + 0.01 TRNA(Leu) + 0.004 TRNA Asn C10H17O10PR2 + 0.007 TRNA(Pro) + 0.007 TRNA(Gln) + 0.003 TRNA(Arg) + 0.004 TRNA(Ser) + 0.005 TRNA(Thr) + 0.01 TRNA(Val) + 0.001 TRNA(Trp) + 0.001 TRNA(Tyr) + 0.122 capacity pm_translation + 0.122 ADP + 0.0122 capacity pm_folding + macromolecule b1684 (P77667) in the cytosol. production reaction for b1684 (µmol), no gene assigned.
- 2 macromolecule b1684 (P77667) [cytosol] + 0.00814493 fwd efficiency S4FE4ST_enzyme [cytosol] => 0.244 compartment density for c [cytosol] + 0.244 compartment density for cell [cell]. S4FE4ST_enzyme concentration (µmol), encoded by sufA.
- 2 macromolecule b1684 (P77667) [cytosol] + 0.00814493 fwd efficiency S2FE2ST_enzyme [cytosol] => 0.244 compartment density for c [cytosol] + 0.244 compartment density for cell [cell]. S2FE2ST_enzyme concentration (µmol), encoded by sufA.
- 0.001 N-Formylmethionyl-tRNA + 0.273 GTP + 0.411 H2O + 0.009 L-Alanyl-tRNA(Ala) + 0.004 L-Cysteinyl-tRNA(Cys) + 0.005 L-Aspartyl-tRNA(Asp) + 0.011 L-Glutamyl-tRNA(Glu) + 0.004 L-Phenylalanyl-tRNA(Phe) + 0.015 Glycyl-tRNA(Gly) + 0.005 L-Histidyl-tRNA(His) + 0.009 L-Isoleucyl-tRNA(Ile) + 0.006 L-Lysine-tRNA (Lys) + 0.014 L-Leucyl-tRNA(Leu) + 0.004 L-Methionyl-tRNA (Met) + 0.004 L-Asparaginyl-tRNA(Asn) + 0.003 L-Prolyl-tRNA(Pro) + 0.004 L-Glutaminyl-tRNA(Gln) + 0.01 L-Arginyl-tRNA(Arg) + 0.008 L-Seryl-tRNA(Ser) + 0.007 L-Threonyl-tRNA(Thr) + 0.011 L-Valyl-tRNA(Val) + 0.002 L-Tryptophanyl-tRNA(Trp) + 0.001 L-Tyrosyl-tRNA(Tyr) + 0.136 ATP => 0.005 TRNA(Met) + 0.001 L-Methionine + 0.001 Formate + 0.273 GDP + 0.409 Phosphate + 0.546 H+ + 0.009 TRNA(Ala) + 0.004 TRNA(Cys) + 0.005 TRNA(Asp) + 0.011 TRNA (Glu) + 0.004 TRNA(Phe) + 0.015 TRNA(Gly) + 0.005 TRNA(His) + 0.009 TRNA(Ile) + 0.006 TRNA(Lys) + 0.014 TRNA(Leu) + 0.004 TRNA Asn C10H17O10PR2 + 0.003 TRNA(Pro) + 0.004 TRNA(Gln) + 0.01 TRNA(Arg) + 0.008 TRNA(Ser) + 0.007 TRNA(Thr) + 0.011 TRNA(Val) + 0.002 TRNA(Trp) + 0.001 TRNA(Tyr) + 0.136 capacity pm_translation + 0.136 ADP + 0.0136 capacity pm_folding + macromolecule b1686 (P77781) in the cytosol. production reaction for b1686 (µmol), no gene assigned.
- 4 macromolecule b1686 (P77781) [cytosol] + 24.9005 fwd efficiency DHNCOAT_enzyme [cytosol] => 0.544 compartment density for c [cytosol] + 0.544 compartment density for cell [cell]. DHNCOAT_enzyme concentration (µmol), encoded by menI.